# Phenylalanine metabolism - Nitratidesulfovibrio vulgaris RCH1
KEGG pathway dvg00360
Organism: Nitratidesulfovibrio vulgaris RCH1 (Prokaryotes > Bacteria > Thermodesulfobacteriota > Nitratidesulfovibrio)
The steps and any description are KEGG's general ones. This genome's genes are matched to them by orthology.
Class: Metabolism > Amino acid metabolism

Reactions:
- Phenylacetic acid => Phenylacetyl-CoA. ATP + Phenylacetic acid + CoA <=> AMP + Diphosphate + Phenylacetyl-CoA (R02539, EC 6.2.1.30). Catalysed by phenylacetate-CoA ligase: Deval_1678, Deval_0447.
- Phenylacetyl-CoA => Phenylacetic acid. Phenylacetyl-CoA + H2O <=> Phenylacetic acid + CoA (R09840, EC 3.1.2.-). Catalysed by acyl-CoA thioesterase: Deval_0553.
- Phenylpyruvate <=> L-Phenylalanine. L-Phenylalanine + 2-Oxoglutarate <=> Phenylpyruvate + L-Glutamate (R00694, EC 2.6.1.1, 2.6.1.9). Catalysed by aspartate aminotransferase: Deval_2979; histidinol-phosphate aminotransferase: Deval_0949; aspartate aminotransferase: Deval_0773.
- L-Phenylalanine => Phenethylamine. L-Phenylalanine <=> Phenethylamine + CO2 (R00699, EC 4.1.1.28). Catalysed by aromatic-L-amino-acid/L-tryptophan decarboxylase: Deval_0798.
